Organism: Rattus norvegicus
Category: Metabolic
Propagated by homology from PW019916

Reactions among these elements
1. Dihydroxyacetone phosphate + NADH => Glycerol 3-phosphate + NAD; catalysed by Glycerol-3-phosphate dehydrogenase [NAD(+)], cytoplasmic
2. Eicosanoyl-CoA + Glycerol 3-phosphate => Coenzyme A + LysoPA(20:0/0:0); catalysed by Glycerol-3-phosphate acyltransferase (Gpat2)
3. LysoPA(20:0/0:0) + Myristoleoyl-CoA => Coenzyme A + PA(20:0/14:1(9Z)); catalysed by 1-Acyl-sn-glycerol-3-phosphate acyltransferase
4. PA(20:0/14:1(9Z)) + Water => DG(20:0/14:1(9Z)/0:0) + Phosphate; catalysed by Phosphatidate phosphatase
5. DG(20:0/14:1(9Z)/0:0) + Eicosapentaenoyl-CoA => TG(20:0/14:1(9Z)/20:5(5Z,8Z,11Z,14Z,17Z)) + Coenzyme A; catalysed by Diacylglycerol O-acyltransferase

Proteins
Glycerol-3-phosphate dehydrogenase [NAD(+)], cytoplasmic (Gpd1, Q5I0F4)

Metabolites
Coenzyme A; DG(20:0/14:1(9Z)/0:0); Dihydroxyacetone phosphate; Eicosanoyl-CoA; Eicosapentaenoyl-CoA; Glycerol 3-phosphate; Hydrogen Ion; LysoPA(20:0/0:0); Myristoleoyl-CoA; NAD; NADH; PA(20:0/14:1(9Z)); Phosphate; TG(20:0/14:1(9Z)/20:5(5Z,8Z,11Z,14Z,17Z)); Water

Summary
A triglyceride (TG, triacylglycerol, TAG, or triacylglyceride) is an ester derived from glycerol and three fatty acids. Triglycerides are the main constituents of body fat in humans and other animals, as well as vegetable fat. They are also present in the blood to enable the bidirectional transference of adipose fat and blood glucose from the liver, and are a major component of human skin oils. (Wikipedia) De novo biosynthesis of triglycerides is also known as the phosphatidic acid pathway, and it is mainly associated with the liver and adipose tissue. All membrane-localized enzymes are coloured dark green in the image. First, dihydroxyacetone phosphate (or glycerone phosphate) from glycolysis is used by the cytosolic enzyme glycerol-3-phosphate dehydrogenase [NAD(+)] to synthesize sn-glycerol 3-phosphate. Second, the mitochondrial outer membrane enzyme glycerol-3-phosphate acyltransferase esterifies an acyl-group to the sn-1 position of sn-glycerol 3-phosphate to form 1-acyl-sn-glycerol 3-phosphate (lysophosphatidic acid or LPA). The next three steps are localized to the endoplasmic reticulum membrane. The enzyme 1-acyl-sn-glycerol-3-phosphate acyltransferase converts LPA into phosphatidic acid (1,2-diacyl-sn-glycerol 3-phosphate) by esterifying an acyl-group to the sn-2 position of the glycerol backbone. Next, magnesium-dependent phosphatidate phosphatase catalyzes the conversion of phosphatidic acid into diacylglycerol. Last, the enzyme diacylglycerol O-acyltransferase synthesizes triacylglycerol from diacylglycerol and a fatty acyl-CoA.

Pathway: De Novo Triacylglycerol Biosynthesis TG(20:0/14:1(9Z)/20:5(5Z,8Z,11Z,14Z,17Z)) (PW170664)